# One carbon pool by folate - Bifidobacterium animalis subsp. lactis Bi-07
KEGG pathway bls00670
Organism: Bifidobacterium animalis subsp. lactis Bi-07 (Prokaryotes > Bacteria > Actinomycetota > Bifidobacterium)
The steps and any description are KEGG's general ones. This genome's genes are matched to them by orthology.
Class: Metabolism > Metabolism of cofactors and vitamins

[C1-unit interconversion, prokaryotes (module M00140, partly present)]
(1) Tetrahydrofolate <=> 5,10-Methylenetetrahydrofolate. Reaction R00945. No gene is listed for this step.
(2) 5,10-Methylenetetrahydrofolate <=> 5,10-Methenyltetrahydrofolate. 5,10-Methylenetetrahydrofolate + NADP+ <=> 5,10-Methenyltetrahydrofolate + NADPH (R01220, EC 1.5.1.5). Catalysed by methylenetetrahydrofolate dehydrogenase (NADP+) / methenyltetrahydrofolate cyclohydrolase: W91_1013.
(3) 5,10-Methenyltetrahydrofolate <=> 10-Formyltetrahydrofolate. 5,10-Methenyltetrahydrofolate + H2O <=> 10-Formyltetrahydrofolate + H+ (R01655, EC 3.5.4.9). Catalysed by methylenetetrahydrofolate dehydrogenase (NADP+) / methenyltetrahydrofolate cyclohydrolase: W91_1013.
(4) 10-Formyltetrahydrofolate <=> Tetrahydrofolate. Tetrahydrofolate + Formate + ATP <=> ADP + Orthophosphate + 10-Formyltetrahydrofolate (R00943, EC 6.3.4.3). Catalysed by formate--tetrahydrofolate ligase: W91_0232.

[Further reactions]
- 5,10-Methylenetetrahydrofolate <=> Dihydrofolate. dUMP + 5,10-Methylenetetrahydrofolate <=> Dihydrofolate + dTMP (R02101, EC 2.1.1.45). Catalysed by thymidylate synthase: W91_0474.
- Dihydrofolate <=> Tetrahydrofolate. Tetrahydrofolate + NAD+ <=> Dihydrofolate + NADH + H+ (R00936, EC 1.5.1.3). Catalysed by dihydrofolate reductase: W91_0475.
- Dihydrofolate <=> Tetrahydrofolate. Tetrahydrofolate + NADP+ <=> Dihydrofolate + NADPH + H+ (R00939, EC 1.5.1.3). Catalysed by dihydrofolate reductase: W91_0475.
- 5,10-Methylenetetrahydrofolate => 5-Methyltetrahydrofolate. 5-Methyltetrahydrofolate + NAD+ <=> 5,10-Methylenetetrahydrofolate + NADH + H+ (R07168, EC 1.5.1.54). Catalysed by methylenetetrahydrofolate reductase (NADH): W91_0906.
- Folinic acid => 5,10-Methenyltetrahydrofolate. ATP + Folinic acid + H+ <=> ADP + Orthophosphate + 5,10-Methenyltetrahydrofolate (R02301, EC 6.3.3.2). Catalysed by 5-formyltetrahydrofolate cyclo-ligase: W91_0371.
- 10-Formyltetrahydrofolate => Tetrahydrofolate. L-Methionyl-tRNA + 10-Formyltetrahydrofolate <=> Tetrahydrofolate + N-Formylmethionyl-tRNA (R03940, EC 2.1.2.9). Catalysed by methionyl-tRNA formyltransferase: W91_0659.
- 10-Formyltetrahydrofolate <=> Tetrahydrofolate. 10-Formyltetrahydrofolate + 1-(5'-Phosphoribosyl)-5-amino-4-imidazolecarboxamide <=> Tetrahydrofolate + 1-(5'-Phosphoribosyl)-5-formamido-4-imidazolecarboxamide (R04560, EC 2.1.2.3). Catalysed by phosphoribosylaminoimidazolecarboxamide formyltransferase / IMP cyclohydrolase: W91_0836.
- Folate => Tetrahydrofolate. Tetrahydrofolate + 2 NAD+ <=> Folate + 2 NADH + 2 H+ (R00937, EC 1.5.1.3). Catalysed by dihydrofolate reductase: W91_0475.
- Folate => Tetrahydrofolate. Tetrahydrofolate + 2 NADP+ <=> Folate + 2 NADPH + 2 H+ (R00940, EC 1.5.1.3). Catalysed by dihydrofolate reductase: W91_0475.
- Folate <=> Dihydrofolate. Dihydrofolate + NAD+ <=> Folate + NADH + H+ (R02235, EC 1.5.1.3). Catalysed by dihydrofolate reductase: W91_0475.
- Folate <=> Dihydrofolate. Dihydrofolate + NADP+ <=> Folate + NADPH + H+ (R02236, EC 1.5.1.3). Catalysed by dihydrofolate reductase: W91_0475.
